# Nitrogen cycle - Phytohabitans suffuscus
KEGG pathway psuu01310
Organism: Phytohabitans suffuscus (Prokaryotes > Bacteria > Actinomycetota > Phytohabitans)
The steps and any description are KEGG's general ones. This genome's genes are matched to them by orthology.
Class: Pathway map

This map is essentially the same as map00910 Nitrogen metabolism, but an emphasis here is how chemical compounds are transformed as a biogeochemical cycle and how different microorganisms are involved in specific transformation processes represented by KEGG module M numbers. They include: nitrogen fixation of converting atmospheric nitrogen to ammonia by diazotrophs, such as Rhizobium and Klebsiella, nitrification or oxidation of ammonia to nitrite and nitrate by denitrifying bacteria, such as Nitrosospira, denitrification or reduction of nitrate ultimately to molecular nitrogen by denitrifying bacteria, such as Pseudomonas, dissimilatory nitrate reduction from nitrate to ammonia by many bacteria including Enterobacteria, and annamox or anaerobic ammonium oxidation for conversion of nitrite and ammonium ion directly to molecular nitrogen by certain Planctomycetota. In the nitrogen cycle, eukaryotes are involved only in the energy-consuming assimilatory nitrate reduction. More details of organism groups responsible for each transformation step can be viewed from Taxonomy mapping.

Reactions:
Nitrite => Ammonia. Ammonia + 3 NAD+ + 2 H2O <=> Nitrite + 3 NADH + 3 H+ (R00787, EC 1.7.1.15). Catalysed by nitrite reductase (NADH) large subunit: nasB (Psuf_040950); nitrite reductase (NADH) small subunit: nasD (Psuf_040940).
